ST32133_grampos_2022gapclosed (jeremymchacon/comets_protocols): Glycerophospholipid metabolism
Organism: an organism or community that the file does not name
141 reactions and 22 genes.
The model file names no subsystems; reactions are grouped by the subsystem or pathway that their identifiers have in BiGG, VMH, KEGG or MetaCyc, so a group may be only a fragment of its pathway.

- Dodecanoyl-ACP (n-C12:0ACP) + H+ + Phosphate → Acyl carrier protein + Dodecanoly-phosphate (n-C12:0) in the cytosol. Acyl-(acyl carrier protein):phosphate acyltransferase (C12:0), no gene assigned.
- Dodecanoly-phosphate (n-C12:0) + H2O → Dodecanoate (n-C12:0) + 2 H+ + Phosphate in the cytosol. Acylphosphatase (C12:0), encoded by ST2676253957.
- 2-Acyl-sn-glycero-3-phosphoethanolamine (n-C12:0) + ATP + Dodecanoate (n-C12:0) → AMP + Phosphatidylethanolamine (didodecanoyl, n-C12:0) + Diphosphate in the cytosol. 2-acyl-glycerophospho-ethanolamine acyltransferase (n-C12:0), encoded by ST2676252747.
- 2-Acyl-sn-glycero-3-phosphoglycerol (n-C12:0) + ATP + Dodecanoate (n-C12:0) → AMP + Phosphatidylglycerol (didodecanoyl, n-C12:0) + Diphosphate in the cytosol. 2-acyl-glycerophospho-glycerol acyltransferase (n-C12:0), encoded by ST2676252747.
- H+ + Myristoyl-ACP (n-C14:0ACP) + Phosphate → Acyl carrier protein + Tetradecanoyl-phosphate (n-C14:0) in the cytosol. Acyl-(acyl carrier protein):phosphate acyltransferase (C14:0), no gene assigned.
- H2O + Tetradecanoyl-phosphate (n-C14:0) → 2 H+ + Phosphate + Tetradecanoate (n-C14:0) in the cytosol. Acylphosphatase (C14:0), encoded by ST2676253957.
- 2-Acyl-sn-glycero-3-phosphoethanolamine (n-C14:0) + ATP + Tetradecanoate (n-C14:0) → AMP + Phosphatidylethanolamine (ditetradecanoyl, n-C14:0) + Diphosphate in the cytosol. 2-acyl-glycerophospho-ethanolamine acyltransferase (n-C14:0), encoded by ST2676252747.
- 2-Acyl-sn-glycero-3-phosphoglycerol (n-C14:0) + ATP + Tetradecanoate (n-C14:0) → AMP + Phosphatidylglycerol (ditetradecanoyl, n-C14:0) + Diphosphate in the cytosol. 2-acyl-glycerophospho-glycerol acyltransferase (n-C14:0), encoded by ST2676252747.
- H+ + Phosphate + Cis-tetradec-7-enoyl-[acyl-carrier protein] (n-C14:1) → Acyl carrier protein + Tetradecanoyl-phosphate (n-C14:1) in the cytosol. Acyl-(acyl carrier protein):phosphate acyltransferase (C14:1), no gene assigned.
- H2O + Tetradecanoyl-phosphate (n-C14:1) → 2 H+ + Phosphate + Tetradecenoate (n-C14:1) in the cytosol. Acylphosphatase (C14:1), encoded by ST2676253957.
- 2-Acyl-sn-glycero-3-phosphoethanolamine (n-C14:1) + ATP + Tetradecenoate (n-C14:1) → AMP + Phosphatidylethanolamine (ditetradec-7-enoyl, n-C14:1) + Diphosphate in the cytosol. 2-acyl-glycerophospho-ethanolamine acyltransferase (n-C14:1), encoded by ST2676252747.
- 2-Acyl-sn-glycero-3-phosphoglycerol (n-C14:1) + ATP + Tetradecenoate (n-C14:1) → AMP + Phosphatidylglycerol (ditetradec-7-enoyl, n-C14:1) + Diphosphate in the cytosol. 2-acyl-glycerophospho-glycerol acyltransferase (n-C14:1), encoded by ST2676252747.
- H+ + Palmitoyl-ACP (n-C16:0ACP) + Phosphate → Acyl carrier protein + Hexadecanoyl-phosphate (n-C16:0) in the cytosol. Acyl-(acyl carrier protein):phosphate acyltransferase (C16:0), no gene assigned.
- H2O + Hexadecanoyl-phosphate (n-C16:0) → 2 H+ + Hexadecanoate (n-C16:0) + Phosphate in the cytosol. Acylphosphatase (C16:0), encoded by ST2676253957.
- 2-Acyl-sn-glycero-3-phosphoethanolamine (n-C16:0) + ATP + Hexadecanoate (n-C16:0) → AMP + Phosphatidylethanolamine (dihexadecanoyl, n-C16:0) + Diphosphate in the cytosol. 2-acyl-glycerophospho-ethanolamine acyltransferase (n-C16:0) (EC 2.3.1.40), encoded by ST2676252747.
- 2-Acyl-sn-glycero-3-phosphoglycerol (n-C16:0) + ATP + Hexadecanoate (n-C16:0) → AMP + Phosphatidylglycerol (dihexadecanoyl, n-C16:0) + Diphosphate in the cytosol. 2-acyl-glycerophospho-glycerol acyltransferase (n-C16:0), encoded by ST2676252747.
- H+ + Cis-hexadec-9-enoyl-[acyl-carrier protein] (n-C16:1) + Phosphate → Acyl carrier protein + Hexadecanoyl-phosphate (n-C16:1) in the cytosol. Acyl-(acyl carrier protein):phosphate acyltransferase (C16:1), no gene assigned.
- H2O + Hexadecanoyl-phosphate (n-C16:1) → 2 H+ + Hexadecenoate (n-C16:1) + Phosphate in the cytosol. Acylphosphatase (C16:1), encoded by ST2676253957.
- 2-Acyl-sn-glycero-3-phosphoethanolamine (n-C16:1) + ATP + Hexadecenoate (n-C16:1) → AMP + Phosphatidylethanolamine (dihexadec-9enoyl, n-C16:1) + Diphosphate in the cytosol. 2-acyl-glycerophospho-ethanolamine acyltransferase (n-C16:1), encoded by ST2676252747.
- 2-Acyl-sn-glycero-3-phosphoglycerol (n-C16:1) + ATP + Hexadecenoate (n-C16:1) → AMP + Phosphatidylglycerol (dihexadec-9-enoyl, n-C16:1) + Diphosphate in the cytosol. 2-acyl-glycerophospho-glycerol acyltransferase (n-C16:1), encoded by ST2676252747.
- H+ + Octadecanoyl-ACP (n-C18:0ACP) + Phosphate → Acyl carrier protein + Octadecanoyl-phosphate (n-C18:0) in the cytosol. Acyl-(acyl carrier protein):phosphate acyltransferase (C18:0), no gene assigned.
- H2O + Octadecanoyl-phosphate (n-C18:0) → 2 H+ + Octadecanoate (n-C18:0) + Phosphate in the cytosol. Acylphosphatase (C18:0), encoded by ST2676253957.
- 2-Acyl-sn-glycero-3-phosphoethanolamine (n-C18:0) + ATP + Octadecanoate (n-C18:0) → AMP + Phosphatidylethanolamine (dioctadecanoyl, n-C18:0) + Diphosphate in the cytosol. 2-acyl-glycerophospho-ethanolamine acyltransferase (n-C18:0) (EC 2.3.1.40), encoded by ST2676252747.
- 2-Acyl-sn-glycero-3-phosphoglycerol (n-C18:0) + ATP + Octadecanoate (n-C18:0) → AMP + Phosphatidylglycerol (dioctadecanoyl, n-C18:0) + Diphosphate in the cytosol. 2-acyl-glycerophospho-glycerol acyltransferase (n-C18:0), encoded by ST2676252747.
- H+ + Cis-octadec-11-enoyl-[acyl-carrier protein] (n-C18:1) + Phosphate → Acyl carrier protein + Octadecanoyl-phosphate (n-C18:1) in the cytosol. Acyl-(acyl carrier protein):phosphate acyltransferase (C18:1), no gene assigned.
- H2O + Octadecanoyl-phosphate (n-C18:1) → 2 H+ + Octadecenoate (n-C18:1) + Phosphate in the cytosol. Acylphosphatase (C18:1), encoded by ST2676253957.
- 2-Acyl-sn-glycero-3-phosphoethanolamine (n-C18:1) + ATP + Octadecenoate (n-C18:1) → AMP + Phosphatidylethanolamine (dioctadec-11-enoyl, n-C18:1) + Diphosphate in the cytosol. 2-acyl-glycerophospho-ethanolamine acyltransferase (n-C18:1), encoded by ST2676252747.
- 2-Acyl-sn-glycero-3-phosphoglycerol (n-C18:1) + ATP + Octadecenoate (n-C18:1) → AMP + Phosphatidylglycerol (dioctadec-11-enoyl, n-C18:1) + Diphosphate in the cytosol. 2-acyl-glycerophospho-glycerol acyltransferase (n-C18:1), encoded by ST2676252747.
- Acetol + H+ + NADH → (R)-Propane-1,2-diol + NAD+ in the cytosol. Aldose reductase (acetol), no gene assigned.
- Sn-Glycero-3-phosphocholine + H2O → Choline + Glycerol 3-phosphate + H+ in the cytosol. Glycerophosphodiester phosphodiesterase (Glycerophosphocholine) (EC 3.1.4.46), encoded by G_ST2676249696 or ST2676254064.
- Dodecanoyl-ACP (n-C12:0ACP) + Glycerol 3-phosphate → 1-dodecanoyl-sn-glycerol 3-phosphate + Acyl carrier protein in the cytosol. Glycerol-3-phosphate acyltransferase (C12:0) (EC 2.3.1.15), no gene assigned.
- 1-dodecanoyl-sn-glycerol 3-phosphate + Dodecanoyl-ACP (n-C12:0ACP) → Acyl carrier protein + 1,2-didodecanoyl-sn-glycerol 3-phosphate in the cytosol. 1-tetradecanoyl-sn-glycerol 3-phosphate O-acyltransferase (n-C12:0) (EC 2.3.1.51), encoded by ST2676248236.
- CTP + H+ + 1,2-didodecanoyl-sn-glycerol 3-phosphate → CDP-1,2-didodecanoylglycerol + Diphosphate in the cytosol. CDP-diacylglycerol synthetase (n-C12:0) (EC 2.7.7.41), no gene assigned.
- CDP-1,2-didodecanoylglycerol + Glycerol 3-phosphate → CMP + H+ + Phosphatidylglycerophosphate (didodecanoyl, n-C12:0) in the cytosol. Phosphatidylglycerol synthase (n-C12:0) (EC 2.7.8.5), no gene assigned.
- H2O + Phosphatidylglycerophosphate (didodecanoyl, n-C12:0) → Phosphatidylglycerol (didodecanoyl, n-C12:0) + Phosphate in the cytosol. Phosphatidylglycerol phosphate phosphatase (n-C14:0) (EC 3.1.3.27), encoded by ST2676247898.
- H2O + 1,2-didodecanoyl-sn-glycerol 3-phosphate → 1,2-Diacyl-sn-glycerol (didodecanoyl, n-C12:0) + Phosphate in the cytosol. Phosphatidate phosphatase (n-C12:0), encoded by ST2676247898.
- 1,2-Diacyl-sn-glycerol (didodecanoyl, n-C12:0) + ATP → ADP + H+ + 1,2-didodecanoyl-sn-glycerol 3-phosphate in the cytosol. Diacylglycerol kinase (n-C12:0), encoded by ST2676253538.
- Glycerol 3-phosphate + Myristoyl-ACP (n-C14:0ACP) → 1-tetradecanoyl-sn-glycerol 3-phosphate + Acyl carrier protein in the cytosol. Glycerol-3-phosphate acyltransferase (C14:0) (EC 2.3.1.15), no gene assigned.
- 1-tetradecanoyl-sn-glycerol 3-phosphate + Myristoyl-ACP (n-C14:0ACP) → Acyl carrier protein + 1,2-ditetradecanoyl-sn-glycerol 3-phosphate in the cytosol. 1-tetradecanoyl-sn-glycerol 3-phosphate O-acyltransferase (n-C14:0) (EC 2.3.1.51), encoded by ST2676248236.
- CTP + H+ + 1,2-ditetradecanoyl-sn-glycerol 3-phosphate → CDP-1,2-ditetradecanoylglycerol + Diphosphate in the cytosol. CDP-diacylglycerol synthetase (n-C14:0) (EC 2.7.7.41), no gene assigned.
- CDP-1,2-ditetradecanoylglycerol + Glycerol 3-phosphate → CMP + H+ + Phosphatidylglycerophosphate (ditetradecanoyl, n-C14:0) in the cytosol. Phosphatidylglycerol synthase (n-C14:0), no gene assigned.
- H2O + Phosphatidylglycerophosphate (ditetradecanoyl, n-C14:0) → Phosphatidylglycerol (ditetradecanoyl, n-C14:0) + Phosphate in the cytosol. Phosphatidylglycerol phosphate phosphatase (n-C14:0), encoded by ST2676247898.
- H2O + 1,2-ditetradecanoyl-sn-glycerol 3-phosphate → 1,2-Diacyl-sn-glycerol (ditetradecanoyl, n-C14:0) + Phosphate in the cytosol. Phosphatidate phosphatase (n-C14:0), encoded by ST2676247898.
- 1,2-Diacyl-sn-glycerol (ditetradecanoyl, n-C14:0) + ATP → ADP + H+ + 1,2-ditetradecanoyl-sn-glycerol 3-phosphate in the cytosol. Diacylglycerol kinase (n-C14:0), encoded by ST2676253538.
- Glycerol 3-phosphate + Cis-tetradec-7-enoyl-[acyl-carrier protein] (n-C14:1) → 1-tetradec-7-enoyl-sn-glycerol 3-phosphate + Acyl carrier protein in the cytosol. Glycerol-3-phosphate acyltransferase (C14:1) (EC 2.3.1.15), no gene assigned.
- 1-tetradec-7-enoyl-sn-glycerol 3-phosphate + Cis-tetradec-7-enoyl-[acyl-carrier protein] (n-C14:1) → Acyl carrier protein + 1,2-ditetradec-7-enoyl-sn-glycerol 3-phosphate in the cytosol. 1-tetradec-7-enoyl-sn-glycerol 3-phosphate O-acyltransferase (n-C14:1) (EC 2.3.1.51), encoded by ST2676248236.
- CTP + H+ + 1,2-ditetradec-7-enoyl-sn-glycerol 3-phosphate → CDP-1,2-ditetradec-7-enoylglycerol + Diphosphate in the cytosol. CDP-diacylglycerol synthetase (n-C14:1) (EC 2.7.7.41), no gene assigned.
- CDP-1,2-ditetradec-7-enoylglycerol + Glycerol 3-phosphate → CMP + H+ + Phosphatidylglycerophosphate (ditetradec-7-enoyl, n-C14:1) in the cytosol. Phosphatidylglycerol synthase (n-C14:1), no gene assigned.
- H2O + Phosphatidylglycerophosphate (ditetradec-7-enoyl, n-C14:1) → Phosphatidylglycerol (ditetradec-7-enoyl, n-C14:1) + Phosphate in the cytosol. Phosphatidylglycerol phosphate phosphatase (n-C14:1), encoded by ST2676247898.
- H2O + 1,2-ditetradec-7-enoyl-sn-glycerol 3-phosphate → 1,2-Diacyl-sn-glycerol (ditetradec-7-enoyl, n-C14:1) + Phosphate in the cytosol. Phosphatidate phosphatase (n-C14:1), encoded by ST2676247898.
- 1,2-Diacyl-sn-glycerol (ditetradec-7-enoyl, n-C14:1) + ATP → ADP + H+ + 1,2-ditetradec-7-enoyl-sn-glycerol 3-phosphate in the cytosol. Diacylglycerol kinase (n-C14:1), encoded by ST2676253538.
- Glycerol 3-phosphate + Palmitoyl-ACP (n-C16:0ACP) → 1-hexadecanoyl-sn-glycerol 3-phosphate + Acyl carrier protein in the cytosol. Glycerol-3-phosphate acyltransferase (C16:0) (EC 2.3.1.15), no gene assigned.
- 1-hexadecanoyl-sn-glycerol 3-phosphate + Palmitoyl-ACP (n-C16:0ACP) → Acyl carrier protein + 1,2-dihexadecanoyl-sn-glycerol 3-phosphate in the cytosol. 1-hexadecanoyl-sn-glycerol 3-phosphate O-acyltransferase (n-C16:0) (EC 2.3.1.51), encoded by G_ST2676248236 or ST2676248641.
- CTP + H+ + 1,2-dihexadecanoyl-sn-glycerol 3-phosphate → CDP-1,2-dihexadecanoylglycerol + Diphosphate in the cytosol. CDP-diacylglycerol synthetase (n-C16:0) (EC 2.7.7.41), encoded by ST2676253995.
- CDP-1,2-dihexadecanoylglycerol + Myo-Inositol → CMP + H+ + Phosphatidyl 1D myo inositol in the cytosol. CDPPT160, encoded by ST2676249065.
- CDP-1,2-dihexadecanoylglycerol + Glycerol 3-phosphate → CMP + H+ + Phosphatidylglycerophosphate (dihexadecanoyl, n-C16:0) in the cytosol. Phosphatidylglycerol synthase (n-C16:0) (EC 2.7.8.5), encoded by G_ST2676248905 or ST2676254166.
- H2O + Phosphatidylglycerophosphate (dihexadecanoyl, n-C16:0) → Phosphatidylglycerol (dihexadecanoyl, n-C16:0) + Phosphate in the cytosol. Phosphatidylglycerol phosphate phosphatase (n-C16:0) (EC 3.1.3.27), encoded by ST2676247898.
- CDP-1,2-dihexadecanoylglycerol + L-Serine → CMP + H+ + Phosphatidylserine (dihexadecanoyl, n-C16:0) in the cytosol. Phosphatidylserine syntase (n-C16:0) (EC 2.7.8.8), no gene assigned.
- H+ + Phosphatidylserine (dihexadecanoyl, n-C16:0) → CO2 + Phosphatidylethanolamine (dihexadecanoyl, n-C16:0) in the cytosol. Phosphatidylserine decarboxylase (n-C16:0) (EC 4.1.1.65), no gene assigned.
- H2O + 1,2-dihexadecanoyl-sn-glycerol 3-phosphate → 1,2-Diacyl-sn-glycerol (dihexadecanoyl, n-C16:0) + Phosphate in the cytosol. Phosphatidate phosphatase (n-C16:0) (EC 3.1.3.4), encoded by G_ST2676247820 or ST2676247898.
- 1,2-Diacyl-sn-glycerol (dihexadecanoyl, n-C16:0) + ATP → ADP + H+ + 1,2-dihexadecanoyl-sn-glycerol 3-phosphate in the cytosol. Diacylglycerol kinase (n-C16:0) (EC 2.7.1.107), encoded by ST2676253538.
- Glycerol 3-phosphate + Cis-hexadec-9-enoyl-[acyl-carrier protein] (n-C16:1) → 1-hexadec-9-enoyl-sn-glycerol 3-phosphate + Acyl carrier protein in the cytosol. Glycerol-3-phosphate acyltransferase (C16:1) (EC 2.3.1.15), no gene assigned.
- 1-hexadec-9-enoyl-sn-glycerol 3-phosphate + Cis-hexadec-9-enoyl-[acyl-carrier protein] (n-C16:1) → Acyl carrier protein + 1,2-dihexadec-9-enoyl-sn-glycerol 3-phosphate in the cytosol. 1-hexadec-7-enoyl-sn-glycerol 3-phosphate O-acyltransferase (n-C16:1) (EC 2.3.1.51), encoded by ST2676248236.
- CTP + H+ + 1,2-dihexadec-9-enoyl-sn-glycerol 3-phosphate → CDP-1,2-dihexadec-9-enoylglycerol + Diphosphate in the cytosol. CDP-diacylglycerol synthetase (n-C16:1) (EC 2.7.7.41), no gene assigned.
- CDP-1,2-dihexadec-9-enoylglycerol + Glycerol 3-phosphate → CMP + H+ + Phosphatidylglycerophosphate (dihexadec-9-enoyl, n-C16:1) in the cytosol. Phosphatidylglycerol synthase (n-C16:1) (EC 2.7.8.5), no gene assigned.
- H2O + Phosphatidylglycerophosphate (dihexadec-9-enoyl, n-C16:1) → Phosphatidylglycerol (dihexadec-9-enoyl, n-C16:1) + Phosphate in the cytosol. Phosphatidylglycerol phosphate phosphatase (n-C16:1) (EC 3.1.3.27), encoded by ST2676247898.
- H2O + 1,2-dihexadec-9-enoyl-sn-glycerol 3-phosphate → 1,2-Diacyl-sn-glycerol (dihexadec-9-enoyl, n-C16:1) + Phosphate in the cytosol. Phosphatidate phosphatase (n-C16:1), encoded by ST2676247898.
- 1,2-Diacyl-sn-glycerol (dihexadec-9-enoyl, n-C16:1) + ATP → ADP + H+ + 1,2-dihexadec-9-enoyl-sn-glycerol 3-phosphate in the cytosol. Diacylglycerol kinase (n-C16:1), encoded by ST2676253538.
- Glycerol 3-phosphate + Octadecanoyl-ACP (n-C18:0ACP) → 1-octadecanoyl-sn-glycerol 3-phosphate + Acyl carrier protein in the cytosol. Glycerol-3-phosphate acyltransferase (C18:0) (EC 2.3.1.15), no gene assigned.
- 1-octadecanoyl-sn-glycerol 3-phosphate + Octadecanoyl-ACP (n-C18:0ACP) → Acyl carrier protein + 1,2-dioctadecanoyl-sn-glycerol 3-phosphate in the cytosol. 1-octadecanoyl-sn-glycerol 3-phosphate O-acyltransferase (n-C18:0) (EC 2.3.1.51), encoded by ST2676248236.
- CTP + H+ + 1,2-dioctadecanoyl-sn-glycerol 3-phosphate → CDP-1,2-dioctadecanoylglycerol + Diphosphate in the cytosol. CDP-diacylglycerol synthetase (n-C18:0) (EC 2.7.7.41), no gene assigned.
- CDP-1,2-dioctadecanoylglycerol + Glycerol 3-phosphate → CMP + H+ + Phosphatidylglycerophosphate (dioctadecanoyl, n-C18:0) in the cytosol. Phosphatidylglycerol synthase (n-C18:0) (EC 2.7.8.5), no gene assigned.
- H2O + Phosphatidylglycerophosphate (dioctadecanoyl, n-C18:0) → Phosphatidylglycerol (dioctadecanoyl, n-C18:0) + Phosphate in the cytosol. Phosphatidylglycerol phosphate phosphatase (n-C18:0) (EC 3.1.3.27), encoded by ST2676247898.
- CDP-1,2-dioctadecanoylglycerol + L-Serine → CMP + H+ + Phosphatidylserine (dioctadecanoyl, n-C18:0) in the cytosol. Phosphatidylserine syntase (n-C18:0) (EC 2.7.8.8), no gene assigned.
- H+ + Phosphatidylserine (dioctadecanoyl, n-C18:0) → CO2 + Phosphatidylethanolamine (dioctadecanoyl, n-C18:0) in the cytosol. Phosphatidylserine decarboxylase (n-C18:0) (EC 4.1.1.65), no gene assigned.
- H2O + 1,2-dioctadecanoyl-sn-glycerol 3-phosphate → 1,2-Diacyl-sn-glycerol (dioctadecanoyl, n-C18:0) + Phosphate in the cytosol. Phosphatidate phosphatase (n-C18:0), encoded by ST2676247898.
- 1,2-Diacyl-sn-glycerol (dioctadecanoyl, n-C18:0) + ATP → ADP + H+ + 1,2-dioctadecanoyl-sn-glycerol 3-phosphate in the cytosol. Diacylglycerol kinase (n-C18:0), encoded by ST2676253538.
- Glycerol 3-phosphate + Cis-octadec-11-enoyl-[acyl-carrier protein] (n-C18:1) → 1-octadec-11-enoyl-sn-glycerol 3-phosphate + Acyl carrier protein in the cytosol. Glycerol-3-phosphate acyltransferase (C18:1) (EC 2.3.1.15), no gene assigned.
- 1-octadec-11-enoyl-sn-glycerol 3-phosphate + Cis-octadec-11-enoyl-[acyl-carrier protein] (n-C18:1) → Acyl carrier protein + 1,2-dioctadec-11-enoyl-sn-glycerol 3-phosphate in the cytosol. 1-octadec-7-enoyl-sn-glycerol 3-phosphate O-acyltransferase (n-C18:1) (EC 2.3.1.51), encoded by ST2676248236.
- CTP + H+ + 1,2-dioctadec-11-enoyl-sn-glycerol 3-phosphate → CDP-1,2-dioctadec-11-enoylglycerol + Diphosphate in the cytosol. CDP-diacylglycerol synthetase (n-C18:1) (EC 2.7.7.41), no gene assigned.
- CDP-1,2-dioctadec-11-enoylglycerol + Glycerol 3-phosphate → CMP + H+ + Phosphatidylglycerophosphate (dioctadec-11-enoyl, n-C18:1) in the cytosol. Phosphatidylglycerol synthase (n-C18:1) (EC 2.7.8.5), no gene assigned.
- H2O + Phosphatidylglycerophosphate (dioctadec-11-enoyl, n-C18:1) → Phosphatidylglycerol (dioctadec-11-enoyl, n-C18:1) + Phosphate in the cytosol. Phosphatidylglycerol phosphate phosphatase (n-C18:1) (EC 3.1.3.27), encoded by ST2676247898.
- H2O + 1,2-dioctadec-11-enoyl-sn-glycerol 3-phosphate → 1,2-Diacyl-sn-glycerol (dioctadec-11-enoyl, n-C18:1) + Phosphate in the cytosol. Phosphatidate phosphatase (n-C18:1), encoded by ST2676247898.
- 1,2-Diacyl-sn-glycerol (dioctadec-11-enoyl, n-C18:1) + ATP → ADP + H+ + 1,2-dioctadec-11-enoyl-sn-glycerol 3-phosphate in the cytosol. Diacylglycerol kinase (n-C18:1), encoded by ST2676253538.
- Glycerol 3-phosphate + NAD+ ⇌ Dihydroxyacetone phosphate + H+ + NADH in the cytosol. Glycerol-3-phosphate dehydrogenase (NAD) (EC 1.1.1.94), encoded by G_ST2676248422 or ST2676253007 or ST2676253937.
- Glycerophosphoserine + H2O → Glycerol 3-phosphate + H+ + L-Serine in the cytosol. Glycerophosphodiester phosphodiesterase (Glycerophosphoserine) (EC 3.1.4.46), encoded by ST2676249696.
- Sn-Glycero-3-phospho-1-inositol + H2O → Glycerol 3-phosphate + H+ + Myo-Inositol in the cytosol. Glycerophosphodiester phosphodiesterase (Glycerophosphoinositol) (EC 3.1.4.44), encoded by ST2676249696.
- 2-Acyl-sn-glycero-3-phosphoethanolamine (n-C16:0) + H2O → Sn-Glycero-3-phosphoethanolamine + H+ + Hexadecanoate (n-C16:0) in the cytosol. Lysophospholipase L2 (2-acylglycerophosphoethanolamine, n-C16:0) (EC 3.1.1.5), encoded by ST2676248562.
- Sn-Glycero-3-phosphoethanolamine + H2O → Ethanolamine + Glycerol 3-phosphate + H+ in the cytosol. Glycerophosphodiester phosphodiesterase (Glycerophosphoethanolamine) (EC 3.1.4.46), encoded by G_ST2676248945 or ST2676249117 or ST2676249696 or ST2676252106 or ST2676254064.
- 2-Acyl-sn-glycero-3-phosphoethanolamine (n-C18:0) + H2O → Sn-Glycero-3-phosphoethanolamine + H+ + Octadecanoate (n-C18:0) in the cytosol. Lysophospholipase L2 (2-acylglycerophosphoethanolamine, n-C18:0) (EC 3.1.1.5), encoded by ST2676248562.
- 2-Acyl-sn-glycero-3-phosphoglycerol (n-C14:1) + H2O → Glycerophosphoglycerol + H+ + Tetradecenoate (n-C14:1) in the cytosol. Lysophospholipase L2 (2-acylglycerophosphoglycerol, n-C14:1), no gene assigned.
- Glycerophosphoglycerol + H2O → Glycerol + Glycerol 3-phosphate + H+ in the cytosol. Glycerophosphodiester phosphodiesterase (Glycerophosphoglycerol) (EC 3.1.4.46), encoded by ST2676249696.
- 2-Acyl-sn-glycero-3-phosphoglycerol (n-C16:1) + H2O → Glycerophosphoglycerol + H+ + Hexadecenoate (n-C16:1) in the cytosol. Lysophospholipase L2 (2-acylglycerophosphoglycerol, n-C16:1), no gene assigned.
- H2O + Phosphatidylglycerophosphate (didodecanoyl, n-C12:0) → Phosphatidylglycerol (didodecanoyl, n-C12:0) + Phosphate in the periplasm. Phosphatidylglycerol phosphate phosphatase (periplasm, n-C14:0) (EC 3.1.3.27), encoded by ST2676247898.
- 2 Phosphatidylglycerol (didodecanoyl, n-C12:0) ⇌ Cardiolipin (tetradodecanoyl, n-C12:0) + Glycerol in the periplasm. Cardiolipin synthase (periplasmic, n-C12:0), no gene assigned.
- Cardiolipin (tetradodecanoyl, n-C12:0) + H2O → H+ + 1,2-didodecanoyl-sn-glycerol 3-phosphate + Phosphatidylglycerol (didodecanoyl, n-C12:0) in the periplasm. Cardiolipin hydrolase (periplasm, n-C12:0), no gene assigned.
- H2O + 1,2-didodecanoyl-sn-glycerol 3-phosphate → 1,2-Diacyl-sn-glycerol (didodecanoyl, n-C12:0) + Phosphate in the periplasm. Phosphatidate phosphatase (periplasmic, n-C12:0), encoded by ST2676247898.
- H2O + Phosphatidylglycerol (didodecanoyl, n-C12:0) → 2-Acyl-sn-glycero-3-phosphoglycerol (n-C12:0) + Dodecanoate (n-C12:0) + H+ in the periplasm. Phospholipase A1 (phosphatidylglycerol, n-C12:0) (periplasm), no gene assigned.
- H2O + Phosphatidylglycerol (didodecanoyl, n-C12:0) → 1-Acyl-sn-glycero-3-phosphoglycerol (n-C12:0) + Dodecanoate (n-C12:0) + H+ in the periplasm. Phospholipase A2 (phosphatidylglycerol, n-C12:0) (periplasm), no gene assigned.
- 1-Acyl-sn-glycero-3-phosphoglycerol (n-C12:0) + H2O → Dodecanoate (n-C12:0) + Glycerophosphoglycerol + H+ in the periplasm. Lysophospholipase L1 (2-acylglycerophosphoglycerol, n-C12:0) (periplasm), no gene assigned.
- 2 Phosphatidylglycerol (ditetradecanoyl, n-C14:0) ⇌ Cardiolipin (tetratetradecanoyl, n-C14:0) + Glycerol in the periplasm. Cardiolipin synthase (periplasmic, n-C14:0), no gene assigned.
- Cardiolipin (tetratetradecanoyl, n-C14:0) + H2O → H+ + 1,2-ditetradecanoyl-sn-glycerol 3-phosphate + Phosphatidylglycerol (ditetradecanoyl, n-C14:0) in the periplasm. Cardiolipin hydrolase (periplasm, n-C14:0), no gene assigned.
- H2O + 1,2-ditetradecanoyl-sn-glycerol 3-phosphate → 1,2-Diacyl-sn-glycerol (ditetradecanoyl, n-C14:0) + Phosphate in the periplasm. Phosphatidate phosphatase (periplasmic, n-C14:0), encoded by ST2676247898.
- H2O + Phosphatidylglycerol (ditetradecanoyl, n-C14:0) → 2-Acyl-sn-glycero-3-phosphoglycerol (n-C14:0) + H+ + Tetradecanoate (n-C14:0) in the periplasm. Phospholipase A1 (phosphatidylglycerol, n-C14:0) (periplasm), no gene assigned.
- H2O + Phosphatidylglycerol (ditetradecanoyl, n-C14:0) → 1-Acyl-sn-glycero-3-phosphoglycerol (n-C14:0) + H+ + Tetradecanoate (n-C14:0) in the periplasm. Phospholipase A2 (phosphatidylglycerol, n-C14:0) (periplasm), no gene assigned.
- 1-Acyl-sn-glycero-3-phosphoglycerol (n-C14:0) + H2O → Glycerophosphoglycerol + H+ + Tetradecanoate (n-C14:0) in the periplasm. Lysophospholipase L1 (2-acylglycerophosphoglycerol, n-C14:0) (periplasm), no gene assigned.
- 2 Phosphatidylglycerol (ditetradec-7-enoyl, n-C14:1) ⇌ Cardiolipin (tetratetradec-7-enoyl, n-C14:1) + Glycerol in the periplasm. Cardiolipin synthase (periplasmic, n-C14:1), no gene assigned.
- Cardiolipin (tetratetradec-7-enoyl, n-C14:1) + H2O → H+ + 1,2-ditetradec-7-enoyl-sn-glycerol 3-phosphate + Phosphatidylglycerol (ditetradec-7-enoyl, n-C14:1) in the periplasm. Cardiolipin hydrolase (periplasm, n-C14:1), no gene assigned.
- H2O + 1,2-ditetradec-7-enoyl-sn-glycerol 3-phosphate → 1,2-Diacyl-sn-glycerol (ditetradec-7-enoyl, n-C14:1) + Phosphate in the periplasm. Phosphatidate phosphatase (periplasmic, n-C14:1), encoded by ST2676247898.
- H2O + Phosphatidylglycerol (ditetradec-7-enoyl, n-C14:1) → 2-Acyl-sn-glycero-3-phosphoglycerol (n-C14:1) + H+ + Tetradecenoate (n-C14:1) in the periplasm. Phospholipase A1 (phosphatidylglycerol, n-C14:1) (periplasm), no gene assigned.
- 2 Phosphatidylglycerol (dihexadecanoyl, n-C16:0) ⇌ Cardiolipin (tetrahexadecanoyl, n-C16:0) + Glycerol in the periplasm. Cardiolipin synthase (periplasmic, n-C16:0), no gene assigned.
- Cardiolipin (tetrahexadecanoyl, n-C16:0) + H2O → H+ + 1,2-dihexadecanoyl-sn-glycerol 3-phosphate + Phosphatidylglycerol (dihexadecanoyl, n-C16:0) in the periplasm. Cardiolipin hydrolase (periplasm, n-C16:0), no gene assigned.
- H2O + 1,2-dihexadecanoyl-sn-glycerol 3-phosphate → 1,2-Diacyl-sn-glycerol (dihexadecanoyl, n-C16:0) + Phosphate in the periplasm. Phosphatidate phosphatase (periplasmic, n-C16:0) (EC 3.1.3.4), encoded by ST2676247898.
- H2O + Phosphatidylglycerol (dihexadecanoyl, n-C16:0) → 2-Acyl-sn-glycero-3-phosphoglycerol (n-C16:0) + H+ + Hexadecanoate (n-C16:0) in the periplasm. Phospholipase A1 (phosphatidylglycerol, n-C16:0) (periplasm), no gene assigned.
- 2 Phosphatidylglycerol (dihexadec-9-enoyl, n-C16:1) ⇌ Cardiolipin (tetrahexadec-9-enoyl, n-C16:1) + Glycerol in the periplasm. Cardiolipin synthase (periplasmic, n-C16:1), no gene assigned.
- Cardiolipin (tetrahexadec-9-enoyl, n-C16:1) + H2O → H+ + 1,2-dihexadec-9-enoyl-sn-glycerol 3-phosphate + Phosphatidylglycerol (dihexadec-9-enoyl, n-C16:1) in the periplasm. Cardiolipin hydrolase (periplasm, n-C16:1), no gene assigned.
- H2O + 1,2-dihexadec-9-enoyl-sn-glycerol 3-phosphate → 1,2-Diacyl-sn-glycerol (dihexadec-9-enoyl, n-C16:1) + Phosphate in the periplasm. Phosphatidate phosphatase (periplasmic, n-C16:1), encoded by ST2676247898.
- H2O + Phosphatidylglycerol (dihexadec-9-enoyl, n-C16:1) → 2-Acyl-sn-glycero-3-phosphoglycerol (n-C16:1) + H+ + Hexadecenoate (n-C16:1) in the periplasm. Phospholipase A1 (phosphatidylglycerol, n-C16:1) (periplasm), no gene assigned.
- 2 Phosphatidylglycerol (dioctadecanoyl, n-C18:0) ⇌ Cardiolipin (tetraoctadecanoyl, n-C18:0) + Glycerol in the periplasm. Cardiolipin synthase (periplasmic, n-C18:0), no gene assigned.
- Cardiolipin (tetraoctadecanoyl, n-C18:0) + H2O → H+ + 1,2-dioctadecanoyl-sn-glycerol 3-phosphate + Phosphatidylglycerol (dioctadecanoyl, n-C18:0) in the periplasm. Cardiolipin hydrolase (periplasm, n-C18:0), no gene assigned.
- H2O + 1,2-dioctadecanoyl-sn-glycerol 3-phosphate → 1,2-Diacyl-sn-glycerol (dioctadecanoyl, n-C18:0) + Phosphate in the periplasm. Phosphatidate phosphatase (periplasmic, n-C18:0), encoded by ST2676247898.
- H2O + Phosphatidylglycerol (dioctadecanoyl, n-C18:0) → 2-Acyl-sn-glycero-3-phosphoglycerol (n-C18:0) + H+ + Octadecanoate (n-C18:0) in the periplasm. Phospholipase A1 (phosphatidylglycerol, n-C18:0) (periplasm), no gene assigned.
- 2 Phosphatidylglycerol (dioctadec-11-enoyl, n-C18:1) ⇌ Cardiolipin (tetraoctadec-11-enoyl, n-C18:1) + Glycerol in the periplasm. Cardiolipin synthase (periplasmic, n-C18:1), no gene assigned.
- Cardiolipin (tetraoctadec-11-enoyl, n-C18:1) + H2O → H+ + 1,2-dioctadec-11-enoyl-sn-glycerol 3-phosphate + Phosphatidylglycerol (dioctadec-11-enoyl, n-C18:1) in the periplasm. Cardiolipin hydrolase (periplasm, n-C18:1), no gene assigned.
- H2O + 1,2-dioctadec-11-enoyl-sn-glycerol 3-phosphate → 1,2-Diacyl-sn-glycerol (dioctadec-11-enoyl, n-C18:1) + Phosphate in the periplasm. Phosphatidate phosphatase (periplasmic, n-C18:1), encoded by ST2676247898.
- H2O + Phosphatidylglycerol (dioctadec-11-enoyl, n-C18:1) → 2-Acyl-sn-glycero-3-phosphoglycerol (n-C18:1) + H+ + Octadecenoate (n-C18:1) in the periplasm. Phospholipase A1 (phosphatidylglycerol, n-C18:1) (periplasm), no gene assigned.
- H2O + Phosphatidylglycerol (dioctadec-11-enoyl, n-C18:1) → 1-Acyl-sn-glycero-3-phosphoglycerol (n-C18:1) + H+ + Octadecenoate (n-C18:1) in the periplasm. Phospholipase A2 (phosphatidylglycerol, n-C18:1) (periplasm), no gene assigned.
- 1-Acyl-sn-glycero-3-phosphoglycerol (n-C18:1) + H2O → Glycerophosphoglycerol + H+ + Octadecenoate (n-C18:1) in the periplasm. Lysophospholipase L1 (2-acylglycerophosphoglycerol, n-C18:1) (periplasm), no gene assigned.
- H2O + Phosphatidylglycerophosphate (ditetradecanoyl, n-C14:0) → Phosphatidylglycerol (ditetradecanoyl, n-C14:0) + Phosphate in the periplasm. Phosphatidylglycerol phosphate phosphatase (periplasm, n-C14:0), encoded by ST2676247898.
- H2O + Phosphatidylglycerophosphate (ditetradec-7-enoyl, n-C14:1) → Phosphatidylglycerol (ditetradec-7-enoyl, n-C14:1) + Phosphate in the periplasm. Phosphatidylglycerol phosphate phosphatase (periplasm, n-C14:1), encoded by ST2676247898.
- H2O + Phosphatidylglycerophosphate (dihexadecanoyl, n-C16:0) → Phosphatidylglycerol (dihexadecanoyl, n-C16:0) + Phosphate in the periplasm. Phosphatidylglycerol phosphate phosphatase (periplasm, n-C16:0) (EC 3.1.3.27), encoded by ST2676247898.
- H2O + Phosphatidylglycerophosphate (dihexadec-9-enoyl, n-C16:1) → Phosphatidylglycerol (dihexadec-9-enoyl, n-C16:1) + Phosphate in the periplasm. Phosphatidylglycerol phosphate phosphatase (periplasm, n-C16:1) (EC 3.1.3.27), encoded by ST2676247898.
- H2O + Phosphatidylglycerophosphate (dioctadecanoyl, n-C18:0) → Phosphatidylglycerol (dioctadecanoyl, n-C18:0) + Phosphate in the periplasm. Phosphatidylglycerol phosphate phosphatase (periplasm, n-C18:0) (EC 3.1.3.27), encoded by ST2676247898.
- H2O + Phosphatidylglycerophosphate (dioctadec-11-enoyl, n-C18:1) → Phosphatidylglycerol (dioctadec-11-enoyl, n-C18:1) + Phosphate in the periplasm. Phosphatidylglycerol phosphate phosphatase (periplasm, n-C18:1) (EC 3.1.3.27), encoded by ST2676247898.
- H2O + Phosphatidylethanolamine (didodecanoyl, n-C12:0) → 2-Acyl-sn-glycero-3-phosphoethanolamine (n-C12:0) + Dodecanoate (n-C12:0) + H+ in the periplasm. Phospholipase A1 (phosphatidylethanolamine, n-C12:0) (periplasm), no gene assigned.
- H2O + Phosphatidylethanolamine (ditetradecanoyl, n-C14:0) → 2-Acyl-sn-glycero-3-phosphoethanolamine (n-C14:0) + H+ + Tetradecanoate (n-C14:0) in the periplasm. Phospholipase A1 (phosphatidylethanolamine, n-C14:0) (periplasm), no gene assigned.
- H2O + Phosphatidylethanolamine (ditetradec-7-enoyl, n-C14:1) → 2-Acyl-sn-glycero-3-phosphoethanolamine (n-C14:1) + H+ + Tetradecenoate (n-C14:1) in the periplasm. Phospholipase A1 (phosphatidylethanolamine, n-C14:1) (periplasm), no gene assigned.
- H2O + Phosphatidylethanolamine (dihexadecanoyl, n-C16:0) → 2-Acyl-sn-glycero-3-phosphoethanolamine (n-C16:0) + H+ + Hexadecanoate (n-C16:0) in the periplasm. Phospholipase A1 (phosphatidylethanolamine, n-C16:0) (periplasm) (EC 3.1.1.32), no gene assigned.
- H2O + Phosphatidylethanolamine (dihexadec-9enoyl, n-C16:1) → 2-Acyl-sn-glycero-3-phosphoethanolamine (n-C16:1) + H+ + Hexadecenoate (n-C16:1) in the periplasm. Phospholipase A1 (phosphatidylethanolamine, n-C16:1) (periplasm), no gene assigned.
- H2O + Phosphatidylethanolamine (dioctadecanoyl, n-C18:0) → 2-Acyl-sn-glycero-3-phosphoethanolamine (n-C18:0) + H+ + Octadecanoate (n-C18:0) in the periplasm. Phospholipase A1 (phosphatidylethanolamine, n-C18:0) (periplasm) (EC 3.1.1.32), no gene assigned.
- H2O + Phosphatidylethanolamine (dioctadec-11-enoyl, n-C18:1) → 2-Acyl-sn-glycero-3-phosphoethanolamine (n-C18:1) + H+ + Octadecenoate (n-C18:1) in the periplasm. Phospholipase A1 (phosphatidylethanolamine, n-C18:1) (periplasm), no gene assigned.